One subsystem of CHCC6086 (Chrats-Melkonian/mi_cheese), a genome-scale metabolic model of an organism or community that the file does not name: 4 reactions and 3 genes.
The model file names no subsystems; reactions are grouped by the subsystem or pathway that their identifiers have in BiGG, VMH, KEGG or MetaCyc, so a group may be only a fragment of its pathway.

- H2O + NMN → Phosphate + N Ribosylnicotinamide C11H15N2O5 in the cytosol. Nicotinamide ribonucleotide phosphohydrolase (EC 3.1.3.5), encoded by CHCC6086_ID_11_42 or CHCC6086_ID_2_159.
- Phosphate + N Ribosylnicotinamide C11H15N2O5 ⇌ H+ + Nicotinamide + Alpha-D-Ribose 1-phosphate in the cytosol. Purine nucleoside phosphorylase (EC 2.4.2.1), encoded by CHCC6086_ID_3_149.
- H+ + Nicotinate + Alpha-D-Ribose 1-phosphate → Phosphate + Nicotinate D-ribonucleoside in the cytosol. Nucleotide phosphatase (EC 2.4.2.1), no gene assigned.
- ATP + Nicotinate D-ribonucleoside → ADP + H+ + Nicotinate D-ribonucleotide in the cytosol. Nicotinate D-ribonucleotide synthase (ATP) (EC 2.7.1.173), encoded by CHCC6086_ID_11_42 or CHCC6086_ID_2_159.

Genes: CHCC6086_ID_11_42, CHCC6086_ID_2_159, CHCC6086_ID_3_149

Subsystem: NAD Metabolism